L-proline biosynthesis I in Lactiplantibacillus plantarum WCFS1
Subsystem of Generated from BioCyc Pathway/Genome Database (SystemsBioinformatics/pub-data), a genome-scale metabolic model of Lactiplantibacillus plantarum WCFS1. It holds 5 reactions and 3 genes.
The model file names no subsystems; reactions are grouped by the subsystem or pathway that their identifiers have in BiGG, VMH, KEGG or MetaCyc, so a group may be only a fragment of its pathway.

reaction | equation | compartment | EC | gene rule | PMID
L-glutamate 5-semialdehyde dehydratase (spontaneous) | H+ + H2O + (S)-1-pyrroline-5-carboxylate ⇌ L-glutamate-5-semialdehyde | CCO-CYTOSOL | - | - | -
ATP:L-glutamate 5-phosphotransferase | L-glutamate + ATP → gamma-L-glutamyl 5-phosphate + ADP | CCO-CYTOSOL | 2.7.2.11 | lp_0016 | -
L-Glutamate-5-semialdehyde:NADP+ 5-oxidoreductase (phosphorylationg) | gamma-L-glutamyl 5-phosphate + NADPH + H+ → L-glutamate-5-semialdehyde + phosphate + NADP+ | CCO-CYTOSOL | 1.2.1.41 | lp_0017 | -
PYRROLINECARBREDUCT-RXN-PRO/NAD//L-DELTA1-PYRROLINE_5-CARBOXYLATE/NADH/PROTON.54. | (S)-1-pyrroline-5-carboxylate + NADH + 2 H+ → L-proline + NAD+ | CCO-CYTOSOL | 1.5.1.2 | lp_0561 | -
PYRROLINECARBREDUCT-RXN-PRO/NADP//L-DELTA1-PYRROLINE_5-CARBOXYLATE/NADPH/PROTON.56. | (S)-1-pyrroline-5-carboxylate + NADPH + 2 H+ → L-proline + NADP+ | CCO-CYTOSOL | 1.5.1.2 | lp_0561 | -